SRR9206196.asm1 (Gibbons-Lab/2021_microbiome_course_data): Cofactor and Prosthetic Group Biosynthesis
Organism: an organism or community that the file does not name
90 reactions and 77 genes.
The model file names no subsystems; reactions are grouped by the subsystem or pathway that their identifiers have in BiGG, VMH, KEGG or MetaCyc, so a group may be only a fragment of its pathway.

- 4-amino-4-deoxychorismate → 4-Aminobenzoate + H+ + Pyruvate in the cytosol. 4-aminobenzoate synthase (EC 4.1.3.38), encoded by k141_271_87 or k141_324_282. Rhea 16201, 16202; KEGG R05553; MetaNetX MNXR95436.
- 4-Aminobenzoate + 6-hydroxymethyl-dihydropterin pyrophosphate → Dihydropteroate + Diphosphate in the cytosol. Dihydropteroate synthase (EC 2.5.1.15), encoded by k141_181_204. Rhea 19949, 19950; KEGG R03067; MetaNetX MNXR140085.
- ATP + Dihydropteroate + L-Glutamate → ADP + 7,8-Dihydrofolate + H+ + Phosphate in the cytosol. Dihydrofolate synthase (EC 6.3.2.12, 6.3.2.17), encoded by k141_251_47. Rhea 23584, 23585; KEGG R02237; MetaNetX MNXR140043.
- 7,8-Dihydrofolate + H+ + NADPH ⇌ NADP+ + 5,6,7,8-Tetrahydrofolate in the cytosol. Dihydrofolate reductase (EC 1.5.1.3), encoded by k141_181_204 or k141_276_57 or k141_28_92 or k141_28_93. Rhea 15009, 15010; KEGG R00939; MetaNetX MNXR97401.
- Glyceraldehyde 3-phosphate + H+ + Pyruvate → CO2 + 1-deoxy-D-xylulose 5-phosphate in the cytosol. 1-deoxy-D-xylulose 5-phosphate synthase (EC 2.2.1.7), encoded by k141_251_159. Rhea 12605, 12606; KEGG R05636; MetaNetX MNXR97831.
- 1-deoxy-D-xylulose 5-phosphate + H+ + NADPH → 2-C-methyl-D-erythritol 4-phosphate + NADP+ in the cytosol. 1-deoxy-D-xylulose reductoisomerase (EC 1.1.1.267), encoded by k141_181_190. Rhea 13717, 13718; KEGG R05688; MetaNetX MNXR97830.
- 2-C-methyl-D-erythritol 4-phosphate + CTP + H+ → 4-(cytidine 5'-diphospho)-2-C-methyl-D-erythritol + Diphosphate in the cytosol. 2-C-methyl-D-erythritol 4-phosphate cytidylyltransferase (EC 2.7.7.60), encoded by k141_85_20. Rhea 13429, 13430; KEGG R05633; MetaNetX MNXR96807.
- 4-(cytidine 5'-diphospho)-2-C-methyl-D-erythritol + ATP → 2-phospho-4-(cytidine 5'-diphospho)-2-C-methyl-D-erythritol + ADP + H+ in the cytosol. 4-(cytidine 5'-diphospho)-2-C-methyl-D-erythritol kinase (EC 2.7.1.148), encoded by k141_85_37. Rhea 18437, 18438; KEGG R05634; MetaNetX MNXR96558.
- 2-phospho-4-(cytidine 5'-diphospho)-2-C-methyl-D-erythritol → 2-C-methyl-D-erythritol 2,4-cyclodiphosphate + CMP in the cytosol. 2-C-methyl-D-erythritol 2,4-cyclodiphosphate synthase (EC 4.6.1.12), encoded by k141_324_233. Rhea 23864, 23865; KEGG R05637; MetaNetX MNXR101424.
- 2-C-methyl-D-erythritol 2,4-cyclodiphosphate + NADH → 1-hydroxy-2-methyl-2-(E)-butenyl 4-diphosphate + H2O + NAD+ in the cytosol. 2C-methyl-D-erythritol 2,4 cyclodiphosphate dehydratase, encoded by k141_251_126. MetaNetX MNXR101448.
- 1-hydroxy-2-methyl-2-(E)-butenyl 4-diphosphate + H+ + NADH → Dimethylallyl diphosphate + H2O + NAD+ in the cytosol. 1-hydroxy-2-methyl-2-(E)-butenyl 4-diphosphate reductase (dmpp) (EC 1.17.1.2), encoded by k141_251_345 or k141_251_42. MetaNetX MNXR97524.
- Dimethylallyl diphosphate + Isopentenyl diphosphate → Geranyl diphosphate + Diphosphate in the cytosol. Dimethylallyltranstransferase (EC 2.5.1.1), encoded by k141_251_117 or k141_271_298. Rhea 22408, 22409; KEGG R01658; MetaNetX MNXR97512.
- Geranyl diphosphate + Isopentenyl diphosphate → Farnesyl diphosphate + Diphosphate in the cytosol. Geranyltranstransferase (EC 2.5.1.10), encoded by k141_232_16 or k141_251_117 or k141_271_298. Rhea 19361, 19362; KEGG R02003; MetaNetX MNXR99634.
- Farnesyl diphosphate + 5 Isopentenyl diphosphate → All-trans-Octaprenyl diphosphate + 5 Diphosphate in the cytosol. Octaprenyl pyrophosphate synthase (EC 2.5.1.90), encoded by k141_271_298. Rhea 27798, 27799; KEGG R09248; MetaNetX MNXR102153.
- 1,4-Dihydroxy-2-naphthoate + H+ + All-trans-Octaprenyl diphosphate → 2-Demethylmenaquinol 8 + CO2 + Diphosphate in the cytosol. 1,4-dihydroxy-2-naphthoate octaprenyltransferase (EC 2.5.1.74), encoded by k141_271_308 and k141_324_71. Rhea 30099, 30100; MetaNetX MNXR97408.
- 2-Demethylmenaquinol 8 + S-Adenosyl-L-methionine → S-Adenosyl-L-homocysteine + H+ + Menaquinol 8 in the cytosol. S-adenosylmethione:2-demthylmenaquinole methyltransferase (menaquinone 8) (EC 2.1.1.163), encoded by k141_271_405. Rhea 30063, 30064; MetaNetX MNXR95819.
- 4-Hydroxybenzoate + All-trans-Octaprenyl diphosphate → 3-Octaprenyl-4-hydroxybenzoate + Diphosphate in the cytosol. Hydroxybenzoate octaprenyltransferase (EC 2.5.1.39), encoded by k141_324_71. Rhea 27782, 27783; KEGG R05615; MetaNetX MNXR100566.
- 3-Octaprenyl-4-hydroxybenzoate + H+ → 2-Octaprenylphenol + CO2 in the cytosol. Octaprenyl-hydroxybenzoate decarboxylase (EC 4.1.1.98), encoded by k141_271_308 or k141_88_60. Rhea 27778, 27779; KEGG R04986; MetaNetX MNXR102201.
- 2-Octaprenylphenol + 0.5 O2 → 2-Octaprenyl-6-hydroxyphenol in the cytosol. 2-Octaprenylphenol hydroxylase, no gene assigned. MetaNetX MNXR102203.
- Farnesyl diphosphate + 8 Isopentenyl diphosphate + H+ → 8 Diphosphate + Undecaprenyl diphosphate in the cytosol. Undecaprenyl diphosphate synthase (EC 2.5.1.31), encoded by k141_232_16 or (k141_232_16 and k141_271_298). MetaNetX MNXR105043.
- 1-hydroxy-2-methyl-2-(E)-butenyl 4-diphosphate + H+ + NADH → H2O + Isopentenyl diphosphate + NAD+ in the cytosol. 1-hydroxy-2-methyl-2-(E)-butenyl 4-diphosphate reductase (ipdp) (EC 1.17.1.2), encoded by k141_251_345 or k141_251_42. MetaNetX MNXR100874.
- 1-deoxy-D-xylulose 5-phosphate + NAD+ + O-Phospho-4-hydroxy-L-threonine → CO2 + 2 H2O + H+ + NADH + Pyridoxine 5'-phosphate + Phosphate in the cytosol. Pyridoxine 5'-phosphate synthase, encoded by k141_232_14 or k141_251_332. MetaNetX MNXR102439.
- NAD+ + Pyridoxine 5'-phosphate → H+ + NADH + Pyridoxal 5'-phosphate in the cytosol. Pyridoxine 5'-phosphate oxidase (anaerboic, no gene assigned. MetaNetX MNXR102437.
- D-Alanine + Pyridoxal 5'-phosphate → Pyridoxamine 5'-phosphate + Pyruvate in the cytosol. D-alanine transaminase, encoded by k141_276_58. Rhea 28562, 28563; KEGG R01147; MetaNetX MNXR95697.
- L-Alanine + Pyridoxal 5'-phosphate → Pyridoxamine 5'-phosphate + Pyruvate in the cytosol. Alanine transaminase, encoded by k141_276_58. Rhea 30023, 30024; MetaNetX MNXR95699.
- Glyceraldehyde 3-phosphate + L-Glutamine + D-Ribulose 5-phosphate ⇌ L-Glutamate + 3 H2O + H+ + Phosphate + Pyridoxal 5'-phosphate in the cytosol. Pyridoxal 5-phosphate synthase (EC 4.3.3.6), no gene assigned. KEGG R07456; MetaNetX MNXR103369.
- ATP + L-Glutamate + TRNA (Glu) → AMP + L-Glutamyl-tRNA(Glu) + Diphosphate in the cytosol. Glutamyl-tRNA synthetase (EC 6.1.1.17, 6.1.1.24), encoded by k141_300_57 or k141_85_140. KEGG R05578; MetaNetX MNXR100295.
- L-Glutamyl-tRNA(Glu) + H+ + NADPH → L-Glutamate 1-semialdehyde + NADP+ + TRNA (Glu) in the cytosol. Glutamyl-tRNA reductase (EC 1.2.1.70), no gene assigned. KEGG R04109; MetaNetX MNXR100294.
- L-Glutamate 1-semialdehyde + H2O + NADP+ → L-Glutamate + 2 H+ + NADPH in the cytosol. GSEALD, no gene assigned.
- L-Glutamate + 2-Oxo-3-hydroxy-4-phosphobutanoate ⇌ 2-Oxoglutarate + O-Phospho-4-hydroxy-L-threonine in the cytosol. O-Phospho-4-hydroxy-L-threonine:2-oxoglutarate aminotransferase (EC 2.6.1.52), encoded by k141_324_159. Rhea 16573, 16574; KEGG R05085; MetaNetX MNXR102169.
- 2-Oxoglutarate + H+ + Isochorismate → 2-succinyl-5-enolpyruvyl-6-hydroxy-3-cyclohexene-1-carboxylate + CO2 in the cytosol. 2-succinyl-5-enolpyruvyl-6-hydroxy-3-cyclohexene-1-carboxylate synthase (EC 2.2.1.9), no gene assigned. Rhea 25593, 25594; KEGG R08165; MetaNetX MNXR104329.
- 2-succinyl-5-enolpyruvyl-6-hydroxy-3-cyclohexene-1-carboxylate → 2-Succinyl-6-hydroxy-2,4-cyclohexadiene-1-carboxylate + Pyruvate in the cytosol. 2-succinyl-6-hydroxy-2,4-cyclohexadiene 1-carboxylate synthase (EC 4.2.99.20), encoded by k141_232_25. Rhea 25597, 25598; KEGG R08166; MetaNetX MNXR111742.
- 2-Succinyl-6-hydroxy-2,4-cyclohexadiene-1-carboxylate → H2O + O-Succinylbenzoate in the cytosol. O-succinylbenzoate-CoA synthase (EC 4.2.1.113), no gene assigned. Rhea 10196, 10197; KEGG R04031; MetaNetX MNXR108605.
- ATP + CoA + O-Succinylbenzoate → AMP + Diphosphate + O-Succinylbenzoyl-CoA in the cytosol. O-succinylbenzoate-CoA ligase (EC 6.2.1.26), encoded by k141_324_73. Rhea 17009, 17010; KEGG R04030; MetaNetX MNXR104612.
- O-Succinylbenzoyl-CoA → CoA + 1,4-Dihydroxy-2-naphthoate in the cytosol. Naphthoate synthase (EC 4.1.3.36), no gene assigned. Rhea 15525, 15526; KEGG R04150; MetaNetX MNXR102012.
- H2O + O-Phospho-4-hydroxy-L-threonine → 4-Hydroxy-L-threonine + Phosphate in the cytosol. 4-Hydroxy-L-threonine synthase (EC 4.2.3.1), encoded by k141_164_30. Rhea 30659, 30660; KEGG R05086; MetaNetX MNXR95024.
- ATP + L-Cysteine + 1-deoxy-D-xylulose 5-phosphate + L-Tyrosine → 4-Hydroxy-benzyl alcohol + 4-Methyl-5-(2-phosphoethyl)-thiazole + L-Alanine + AMP + CO2 + H2O + H+ + Diphosphate in the cytosol. Thiazole phosphate synthesis, no gene assigned. MetaNetX MNXR104858.
- 2-Methyl-4-amino-5-hydroxymethylpyrimidine diphosphate + 4-Methyl-5-(2-phosphoethyl)-thiazole + H+ → Diphosphate + Thiamin monophosphate in the cytosol. Thiamine-phosphate diphosphorylase (EC 2.5.1.3), no gene assigned. Rhea 22328, 22329; KEGG R03223; MetaNetX MNXR104908.
- ATP + Thiamin monophosphate → ADP + Thiamine diphosphate in the cytosol. Thiamine-phosphate kinase (EC 2.7.4.16), encoded by k141_108_7 or k141_251_352 or k141_65_55. Rhea 15913, 15914; KEGG R00617; MetaNetX MNXR104907.
- H2O + Thiamine diphosphate → H+ + Phosphate + Thiamin monophosphate in the cytosol. Thiamin pyrophosphatase (EC 3.6.1.-, 3.6.1.15), encoded by k141_271_102. Rhea 27998, 27999; KEGG R00615; MetaNetX MNXR104756.
- L-Aspartate + H+ → Beta-Alanine + CO2 in the cytosol. Aspartate 1-decarboxylase (EC 4.1.1.11, 4.1.1.15), encoded by k141_181_114 or k141_85_12. Rhea 19497, 19498; KEGG R00489; MetaNetX MNXR96077.
- Beta-Alanine + ATP + (R)-Pantoate → AMP + H+ + (R)-Pantothenate + Diphosphate in the cytosol. Pantothenate synthase (EC 6.3.2.1), encoded by k141_85_13. Rhea 10912, 10913; KEGG R02473; MetaNetX MNXR102345.
- ATP + (R)-Pantothenate → D-4'-Phosphopantothenate + ADP + H+ in the cytosol. Pantothenate kinase (EC 2.7.1.33), encoded by k141_88_47. Rhea 16373, 16374; KEGG R03018; MetaNetX MNXR103050.
- D-4'-Phosphopantothenate + CTP + L-Cysteine → N-((R)-4-Phosphopantothenoyl)-L-cysteine + CMP + H+ + Diphosphate in the cytosol. Phosphopantothenate-cysteine ligase (EC 6.3.2.5), encoded by k141_251_393. Rhea 19397, 19398; KEGG R04231; MetaNetX MNXR103119.
- N-((R)-4-Phosphopantothenoyl)-L-cysteine + H+ → CO2 + Pantetheine 4'-phosphate in the cytosol. Phosphopantothenoylcysteine decarboxylase (EC 4.1.1.36), encoded by k141_251_393. Rhea 16793, 16794; KEGG R03269; MetaNetX MNXR103098.
- ATP + H+ + Pantetheine 4'-phosphate → Dephospho-CoA + Diphosphate in the cytosol. Pantetheine-phosphate adenylyltransferase (EC 2.7.7.3), encoded by k141_251_574. Rhea 19801, 19802; KEGG R03035; MetaNetX MNXR95892.
- ATP + Dephospho-CoA → ADP + CoA + H+ in the cytosol. Dephospho-CoA kinase (EC 2.7.1.24), encoded by k141_181_205. Rhea 18245, 18246; KEGG R00130; MetaNetX MNXR97762.
- L-Aspartate + Ubiquinone-8 → H+ + Iminoaspartate + Ubiquinol-8 in the cytosol. L-aspartate oxidase, encoded by k141_251_375. Rhea 28683, 28684; MetaNetX MNXR96091.
- Dihydroxyacetone phosphate + Iminoaspartate → 2 H2O + Phosphate + Quinolinate in the cytosol. Quinolinate synthase (EC 2.5.1.72), encoded by k141_271_90. Rhea 25888, 25889; KEGG R04292; MetaNetX MNXR103400.
- 2 H+ + 5-Phospho-alpha-D-ribose 1-diphosphate + Quinolinate → CO2 + Nicotinate D-ribonucleotide + Diphosphate in the cytosol. Nicotinate-nucleotide diphosphorylase (carboxylating) (EC 2.4.2.19), encoded by k141_73_26. Rhea 12733, 12734; KEGG R03348; MetaNetX MNXR101980.
- L-Aspartate + Menaquinone 8 → H+ + Iminoaspartate + Menaquinol 8 in the cytosol. L-aspartate oxidase, encoded by k141_251_375. Rhea 29191, 29192; MetaNetX MNXR96092.
- L-Aspartate + Fumarate → H+ + Iminoaspartate + Succinate in the cytosol. L-aspartate oxidase (EC 1.5.99), encoded by k141_251_375. Rhea 30043, 30044; MetaNetX MNXR96093.
- L-Aspartate + O2 → Hydrogen peroxide + H+ + Iminoaspartate in the cytosol. L-aspartate oxidase (EC 1.4.3.16), encoded by k141_251_375. Rhea 25876, 25877; KEGG R00481; MetaNetX MNXR96094.
- Chorismate → 4-Hydroxybenzoate + Pyruvate in the cytosol. Chorismate pyruvate lyase (EC 4.1.3.40), no gene assigned. Rhea 16505, 16506; KEGG R01302; MetaNetX MNXR96711.
- D-Ribulose 5-phosphate → 3,4-dihydroxy-2-butanone 4-phosphate + Formate in the cytosol. 3,4-Dihydroxy-2-butanone-4-phosphate synthase (EC 4.1.99.12), encoded by k141_324_144. KEGG R07281; MetaNetX MNXR97178.
- 4-(1-D-Ribitylamino)-5-aminouracil + 3,4-dihydroxy-2-butanone 4-phosphate → 6,7-Dimethyl-8-(1-D-ribityl)lumazine + 2 H2O + Phosphate in the cytosol. Riboflavin synthase (EC 2.5.1.78, 2.5.1.9), encoded by k141_251_307 or k141_85_52 or (k141_251_307 and k141_85_52). KEGG R04457; MetaNetX MNXR97501.
- 2 6,7-Dimethyl-8-(1-D-ribityl)lumazine → 4-(1-D-Ribitylamino)-5-aminouracil + Riboflavin C17H20N4O6 in the cytosol. Riboflavin synthase (EC 2.5.1.9), encoded by k141_251_307 or k141_85_52 or (k141_251_307 and k141_85_52). Rhea 20772, 20773; KEGG R00066; MetaNetX MNXR103430.
- ATP + Riboflavin C17H20N4O6 → ADP + FMN C17H19N4O9P + H+ in the cytosol. Riboflavin kinase (EC 2.7.1.26), encoded by k141_324_28 or k141_85_9. Rhea 14357, 14358; KEGG R00549; MetaNetX MNXR103429.
- ATP + FMN C17H19N4O9P + H+ → FAD + Diphosphate in the cytosol. FMN adenylyltransferase (EC 2.7.7.2), encoded by k141_324_28 or k141_85_9. Rhea 17237, 17238; KEGG R00161; MetaNetX MNXR95501.
- FMN C17H19N4O9P + H+ + NADH → Reduced FMN + NAD+ in the cytosol. FMN reductase (EC 1.5.1.-, 1.5.1.36, 1.5.1.39, 1.5.1.41, 1.5.1.42), encoded by k141_271_410. Rhea 21620, 21621; KEGG R05705; MetaNetX MNXR99607.
- FMN C17H19N4O9P + H+ + NADPH → Reduced FMN + NADP+ in the cytosol. FMN reductase (EC 1.5.1.-, 1.5.1.38, 1.5.1.39), encoded by k141_271_410 or k141_324_111. Rhea 21624, 21625; KEGG R05706; MetaNetX MNXR99597.
- D-Erythrose 4-phosphate + H2O + NAD+ ⇌ 4-Phospho-D-erythronate + 2 H+ + NADH in the cytosol. Erythrose 4-phosphate dehydrogenase (EC 1.2.1.72), encoded by k141_251_494. Rhea 12056, 12057; KEGG R01825; MetaNetX MNXR97842.
- 4-Phospho-D-erythronate + NAD+ ⇌ H+ + NADH + 2-Oxo-3-hydroxy-4-phosphobutanoate in the cytosol. Erythronate 4-phosphate (4per) dehydrogenase (EC 1.1.1.290), encoded by k141_28_44 or k141_324_116. Rhea 18829, 18830; KEGG R04210; MetaNetX MNXR102495.
- ATP + GDP → AMP + H+ + Guanosine 3',5'-bis(diphosphate) in the cytosol. GDP diphosphokinase (EC 2.7.6.5), encoded by k141_271_352 or k141_324_195. Rhea 28098, 28099; MetaNetX MNXR100088.
- H2O + Guanosine 3',5'-bis(diphosphate) → GDP + Diphosphate in the cytosol. Guanosine-3',5'-bis(diphosphate) 3'-diphosphatase (EC 3.1.7.2), encoded by k141_324_195 or k141_324_63. Rhea 14253, 14254; KEGG R00336; MetaNetX MNXR103109.
- Oxidized glutathione + H+ + NADPH ⇌ 2 Reduced glutathione + NADP+ in the cytosol. Glutathione oxidoreductase (EC 1.8.1.7), encoded by k141_88_37. Rhea 11740, 11741; KEGG R00115; MetaNetX MNXR100098.
- Reduced glutathione + H2O → Cys Gly + L-Glutamate in the periplasm. Glutathione hydralase (periplasmic) (EC 3.4.19.13), no gene assigned. Rhea 28807, 28808; KEGG R00494; MetaNetX MNXR100136.
- GTP + H2O → 2-Amino-4-hydroxy-6-(erythro-1,2,3-trihydroxypropyl)dihydropteridine triphosphate + Formate + H+ in the cytosol. GTP cyclohydrolase I (EC 3.5.4.16), encoded by k141_271_101. Rhea 17473, 17474; KEGG R00424; MetaNetX MNXR100453.
- 2-Amino-4-hydroxy-6-(erythro-1,2,3-trihydroxypropyl)dihydropteridine triphosphate + H2O → Dihydroneopterin monophosphate + H+ + Diphosphate in the cytosol. Dihydroneopterin triphosphate pyrophosphatase (EC 3.6.1.67), encoded by k141_251_93 or k141_28_12 or k141_65_20. Rhea 25302, 25303; KEGG R04638; MetaNetX MNXR97680.
- Dihydroneopterin monophosphate + H2O → Dihydroneopterin + Phosphate in the cytosol. Dihydroneopterin monophosphate dephosphorylase (EC 3.6.1.-), encoded by k141_251_93 or k141_28_12 or k141_300_67 or k141_65_20. Rhea 25306, 25307; KEGG R04621; MetaNetX MNXR126238.
- Dihydroneopterin ⇌ 6-hydroxymethyl dihydropterin + Glycolaldehyde in the cytosol. Dihydroneopterin aldolase reversible (EC 4.1.2.25), encoded by k141_253_1. Rhea 10540, 10541; KEGG R03504; MetaNetX MNXR125603.
- 6-hydroxymethyl dihydropterin + ATP → 6-hydroxymethyl-dihydropterin pyrophosphate + AMP + H+ in the cytosol. 6-hydroxymethyl-dihydropterin pyrophosphokinase (EC 2.7.6.3), encoded by k141_271_29. Rhea 11412, 11413; KEGG R03503; MetaNetX MNXR100694.
- GTP + 3 H2O → 2,5-Diamino-6-(ribosylamino)-4-(3H)-pyrimidinone 5'-phosphate + Formate + 2 H+ + Diphosphate in the cytosol. GTP cyclohydrolase II (25drapp) (EC 3.5.4.25), encoded by k141_324_144. Rhea 23704, 23705; KEGG R00425; MetaNetX MNXR100455.
- 2,5-Diamino-6-(ribosylamino)-4-(3H)-pyrimidinone 5'-phosphate + H2O + H+ → 5-Amino-6-(5'-phosphoribosylamino)uracil + Ammonium in the cytosol. Diaminohydroxyphosphoribosylaminopryrimidine deaminase (25drapp) (EC 3.5.4.26), no gene assigned. Rhea 21868, 21869; KEGG R03459; MetaNetX MNXR97435.
- 5-Amino-6-(5'-phosphoribosylamino)uracil + H+ + NADPH → 5-Amino-6-(5'-phosphoribitylamino)uracil + NADP+ in the cytosol. 5-amino-6-(5-phosphoribosylamino)uracil reductase (EC 1.1.1.193), encoded by k141_318_7. Rhea 17845, 17846; KEGG R03458; MetaNetX MNXR95898.
- 5-Amino-6-(5'-phosphoribitylamino)uracil + H2O → 4-(1-D-Ribitylamino)-5-aminouracil + Phosphate in the cytosol. Pyrimidine phosphatase (EC 3.1.3.-, 3.1.3.104), encoded by k141_251_307 and k141_85_52. Rhea 25197, 25198; KEGG R07280; MetaNetX MNXR96145.
- ATP + GTP → AMP + Guanosine 3'-diphosphate 5'-triphosphate + H+ in the cytosol. GTP diphosphokinase (EC 2.7.6.5), encoded by k141_271_352 or k141_324_195. Rhea 22088, 22089; KEGG R00429; MetaNetX MNXR100457.
- Guanosine 3'-diphosphate 5'-triphosphate + H2O → GTP + Diphosphate in the cytosol. Guanosine 3'-diphosphate 5'-triphosphate 3'-diphosphatase (EC 3.1.7.2), encoded by k141_324_195 or k141_324_63. Rhea 33055, 33056; MetaNetX MNXR100094.
- Chorismate ⇌ Isochorismate in the cytosol. Isochorismate synthase (EC 5.4.4.2), no gene assigned. Rhea 18985, 18986; KEGG R01717; MetaNetX MNXR100784.
- ATP + L-Threonine → ADP + H+ + L-Threonine O-3-phosphate in the cytosol. L threonine kinase (EC 2.7.1.177), encoded by k141_324_217. Rhea 33707, 33708; KEGG R06531; MetaNetX MNXR101251.
- 3-Methyl-2-oxobutanoate + H2O + 5,10-Methylenetetrahydrofolate → 2-Dehydropantoate + 5,6,7,8-Tetrahydrofolate in the cytosol. 3-methyl-2-oxobutanoate hydroxymethyltransferase (EC 2.1.2.11), encoded by k141_300_54. Rhea 11824, 11825; KEGG R01226; MetaNetX MNXR101702.
- 2-Dehydropantoate + H+ + NADPH → NADP+ + (R)-Pantoate in the cytosol. 2-dehydropantoate 2-reductase (EC 1.1.1.169), encoded by k141_164_35. Rhea 16233, 16234; KEGG R02472; MetaNetX MNXR97779.
- H2O + NAD+ → AMP + 2 H+ + NMN in the cytosol. NAD diphosphatase (EC 3.6.1.22, 3.6.1.9), encoded by k141_181_160 or k141_257_3. Rhea 11800, 11801; KEGG R00103; MetaNetX MNXR101861.
- ATP + H+ + NMN → NAD+ + Diphosphate in the cytosol. Nicotinamide-nucleotide adenylyltransferase (EC 2.7.7.1, 2.7.7.18), encoded by k141_324_162. Rhea 21360, 21361; KEGG R00137; MetaNetX MNXR95841.
- H2O + NMN → Ammonium + Nicotinate D-ribonucleotide in the cytosol. Nicotinamide-nucleotide amidase (EC 3.5.1.42), encoded by k141_28_42. Rhea 12400, 12401; KEGG R02322; MetaNetX MNXR101969.
- ATP + NAD+ → ADP + H+ + NADP+ in the cytosol. NAD kinase (EC 2.7.1.23), encoded by k141_232_15. Rhea 18629, 18630; KEGG R00104; MetaNetX MNXR101882.
- H2O + NAD+ → ADPribose + H+ + Nicotinamide in the cytosol. NAD nucleosidase (EC 3.2.2.5, 3.2.2.6, 3.5.1.-), no gene assigned. Rhea 16301, 16302; KEGG R00102; MetaNetX MNXR101888.
- ATP + Deamino-NAD+ + Ammonium → AMP + H+ + NAD+ + Diphosphate in the cytosol. NAD synthase (nh3) (EC 6.3.1.5, 6.3.5.1), encoded by k141_65_44 or k141_88_3. Rhea 21188, 21189; KEGG R00189; MetaNetX MNXR101897.
- 5-amino-1-(5-phospho-D-ribosyl)imidazole + H2O + NAD+ → 4-Amino-2-methyl-5-phosphomethylpyrimidine + 2 Formate + 3 H+ + NADH in the cytosol. 4-amino-2-methyl-5-phosphomethylpyrimidine synthetase, no gene assigned. MetaNetX MNXR142626.
- 4-Amino-2-methyl-5-phosphomethylpyrimidine + ATP → 2-Methyl-4-amino-5-hydroxymethylpyrimidine diphosphate + ADP in the cytosol. Phosphomethylpyrimidine kinase (EC 2.7.4.7), no gene assigned. MetaNetX MNXR143305.